AGORA2 Enterococcus faecalis D1: Reactions with no subsystem
Organism: Enterococcus faecalis D1
11 reactions and 10 genes.

reaction | equation | compartment | EC | gene rule | PMID
ATP synthase (four protons for one ATP) | ADP [cytosol] + 4 H+ [extracellular space] + phosphate [cytosol] => ATP [cytosol] + H2O [cytosol] + 3 H+ [cytosol] | several | 3.6.3.14 | WU9_RS14405 and unknown gene and WU9_RS14400 and unknown gene and WU9_RS14410 and unknown gene and WU9_RS14390 and WU9_RS14395 and unknown gene | -
cytochrome oxidase bd (ubiquinol-8: 2 protons) | 2 H+ [cytosol] + 0.5 O2 [cytosol] + Ubiquinol-8 [cytosol] => H2O [cytosol] + 2 H+ [extracellular space] + Ubiquinone-8 [cytosol] | several | 1.10.3.14 | 1169247.3.1838_19.peg or 1169247.3.1839.peg | -
frdo | Reduced ferredoxin + NADP+ => Oxidized ferredoxin + H+ + NADPH | cytosol | 1.18.1.2 | - | -
hydrogenase (ubiquinone-8: 2 protons) | Hydrogen [cytosol] + 2 H+ [cytosol] + Ubiquinone-8 [cytosol] => 2 H+ [extracellular space] + Ubiquinol-8 [cytosol] | several | 1.12.99.6 | unknown genes and WU9_RS12735 and unknown gene | -
NADH dehydrogenase (ubiquinone-8 ) | H+ + NADH + Ubiquinone-8 => NAD+ + Ubiquinol-8 | cytosol | 1.6.5.3 | WU9_RS05155 or WU9_RS12705 | -
cytochrome oxidase bd (menaquinol-8: 2 protons) | 2 H+ [cytosol] + Menaquinol 8 [cytosol] + 0.5 O2 [cytosol] => H2O [cytosol] + 2 H+ [extracellular space] + Menaquinone 8 [cytosol] | several | 1.10.3.12 | 1169247.3.1838_19.peg or 1169247.3.1839.peg | -
NADH dehydrogenase (menaquinone-8 & 0 protons) | H+ + Menaquinone 8 + NADH => Menaquinol 8 + NAD+ | cytosol | 1.6.5.3 | WU9_RS05155 or WU9_RS12705 | -
Trimethylamine N-oxide reductase (menaquinol 8) | H+ + Menaquinol 8 + Trimethylamine N-oxide => H2O + Menaquinone 8 + trimethylamine | cytosol | 1.6.6.9 | - | -
bio1 | 0.0079397 10-Formyltetrahydrofolate + 0.0079397 2-Demethylmenaquinone 8 + 0.0079397 5-Methyltetrahydrofolate + 0.0079397 acyl carrier protein + 0.0018061 Peptidoglycan polymer (n subunits) + 0.0079397 Adenosylcobalamin + 0.0018061 Anteisoheptadecanoyllipoteichoic acid (n=24), linked, unsubstituted + 0.0018061 Anteisoheptadecanoyllipoteichoic acid (n=24), linked, N-acetyl-D-glucosamine + 0.0018061 Anteisoheptadecanoyllipoteichoic acid (n=24), linked, D-alanine substituted + 0.0018061 Anteisoheptadecanoyllipoteichoic acid (n=24), linked, glucose substituted + 0.26756 L-alanine + 0.0079397 S-Adenosyl-L-methionine + 0.1934 L-arginine + 0.14833 L-asparagine + 0.14833 L-aspartate + 41.2914 ATP + 0.0079397 calcium(2+) + 0.0079397 Chloride + 0.0085871 cardiolipin (tetraoctadecanoyl, n-C18:0) + 0.0085871 cardiolipin (14-methyl-hexadecanoyl, anteiso-C17) + 0.0085871 cardiolipin (15-methyl-hexadecanoyl, iso-C17) + 0.0079397 CoA + 0.0079397 Co2+ + 0.026124 CTP + 0.0079397 Cu2+ + 0.056954 L-cysteine + 0.016744 dATP + 0.010133 dCTP + 0.010133 dGTP + DNA replication + 0.016744 dTTP + 0.0079397 FAD + 0.0079397 Fe2+ + 0.0079397 Fe3+ + 0.261 L-glutamine + 0.261 L-glutamate + 0.40933 Glycine + 0.0018061 glycerol teichoic acid (n=45), linked, unsubstituted + 0.0018061 glycerol teichoic acid (n=45), linked, D-ala substituted + 0.0018061 glycerol teichoic acid (n=45), linked, glucose substituted + 0.0079397 Reduced glutathione + 0.042403 GTP + 41.257 H+ + 0.081948 L-histidine + 0.0018061 Isoheptadecanoyllipoteichoic acid (n=24), linked, unsubstituted + 0.0018061 Isoheptadecanoyllipoteichoic acid (n=24), linked, N-acetyl-D-glucosamine + 0.0018061 Isoheptadecanoyllipoteichoic acid (n=24), linked, D-alanine substituted + 0.0018061 Isoheptadecanoyllipoteichoic acid (n=24), linked, glucose substituted + 0.27043 L-isoleucine + 0.0079397 potassium + 0.34746 L-leucine + 0.3237 L-lysine + 0.1135 L-methionine + 0.0079397 magnesium + 0.0079397 Mn2+ + 0.0079397 Menaquinone 8 + 0.0079397 NAD+ + 0.0079397 NADP+ + 0.0085871 phosphatidylethanolamine (dioctadecanoyl, n-C18:0) + 0.0085871 Phosphatidylethanolamine (14-methyl-hexadecanoyl, anteiso-C17) + 0.0085871 Phosphatidylethanolamine (15-methyl-hexadecanoyl, iso-C17) + 0.0085871 Phosphatidylglycerol (dioctadecanoyl, n-C18:0) + 0.0085871 Phosphatidylglycerol (14-methyl-hexadecanoyl, anteiso-C17) + 0.0085871 Phosphatidylglycerol (15-methyl-hexadecanoyl, iso-C17) + 0.17619 L-phenylalanine + 0.0079397 Protoheme + 0.16103 L-proline + Protein biosynthesis + 0.0079397 Putrescine + 0.0079397 Pyridoxal 5-phosphate + 0.0079397 Ubiquinone-8 + 0.0079397 Riboflavin + RNA transcription + 0.21675 L-serine + 0.0079397 Siroheme + 0.0079397 sulfate + 0.0079397 Spermidine + 0.0018061 Stearoyllipoteichoic acid (n=24), linked, unsubstituted + 0.0018061 Stearoyllipoteichoic acid (n=24), linked, N-acetyl-D-glucosamine + 0.0018061 Stearoyllipoteichoic acid (n=24), linked, D-alanine substituted + 0.0018061 Stearoyllipoteichoic acid (n=24), linked, glucose substituted + 0.0018061 minor teichoic acid (acetylgalactosamine glucose phosphate, n=30) + 0.0079397 5,6,7,8-Tetrahydrofolate + 0.0079397 Thiamine diphosphate + 0.18684 L-threonine + 0.054496 L-tryptophan + 0.11104 L-tyrosine + 0.0018061 Undecaprenyl diphosphate + 0.028225 UTP + 0.30772 L-valine + 0.0079397 Zinc => 0.0072242 Peptidoglycan polymer (n-1 subunits) + 41.257 ADP + 0.0079397 apoprotein + Produced biomass + 0.0079397 Cobinamide + 0.0079397 5,6-Dimethylbenzimidazole + 45.354 H2O + 41.2491 phosphate + 0.1849 Diphosphate | cytosol | - | - | -
NADH dehydrogenase (demethylmenaquinone-8 & 0 protons) | 2-Demethylmenaquinone 8 + H+ + NADH => 2-Demethylmenaquinol 8 + NAD+ | cytosol | 1.6.5.3 | WU9_RS05155 or WU9_RS12705 | -
Trimethylamine N-oxide reductase (demethylmenaquinol 8) | 2-Demethylmenaquinol 8 + H+ + Trimethylamine N-oxide => 2-Demethylmenaquinone 8 + H2O + trimethylamine | cytosol | 1.6.6.9 | - | -

Genes: WU9_RS14405, WU9_RS14400, WU9_RS14410, WU9_RS14390, WU9_RS14395, 1169247.3.1838_19.peg, 1169247.3.1839.peg, WU9_RS12735, WU9_RS05155, WU9_RS12705